One subsystem of blankName (JBiaggi/GECKO), a genome-scale metabolic model of Yarrowia lipolytica CLIB122: 105 reactions and 31 genes.

reaction | equation | compartment | EC | gene rule | PMID
thioredoxin reductase (NADPH) | NADPH [mitochondrion] + H+_p+1 [mitochondrion] + TRX1-disulphide [mitochondrion] + 0.17968 prot_Q6C4U8 [cytoplasm] + 0.285652 prot_Q6C7L4 [cytoplasm] → NADP(+) [mitochondrion] + TRX1 [mitochondrion] | several | - | YALI0E23540g and YALI0D27126g | -
thioredoxin reductase (NADPH) | NADPH [mitochondrion] + H+_p+1 [mitochondrion] + TRX1-disulphide [mitochondrion] + 0.00349877 prot_Q6C399 [cytoplasm] + 0.015834 prot_Q6C5H4 [cytoplasm] → NADP(+) [mitochondrion] + TRX1 [mitochondrion] | several | - | YALI0E18029g and YALI0F01496g | -
UMP kinase (reversible) | UDP + ADP + 3.7102 prot_Q6C2B0 → ATP + UMP | cytoplasm | - | YALI0F09339g | -
UMP kinase | ATP + UMP + 0.0304595 prot_Q6C2B0 → UDP + ADP | cytoplasm | - | YALI0F09339g | -
5'-nucleotidase (UMP) | UMP + H2O + 0.476296 prot_Q6C090 → uridine + phosphate | cytoplasm | - | YALI0F26785g | -
uridine kinase (ATP:uridine) | ATP + uridine + 71.6015 prot_Q6C3Z7 → H+_p+1 + ADP + UMP | cytoplasm | - | YALI0E31009g | -
thioredoxin reductase (NADPH) | H+_p+1 + NADPH + TRX1-disulphide + 0.0945612 prot_Q6C399 + 0.285652 prot_Q6C7L4 → NADP(+) + TRX1 | cytoplasm | - | YALI0D27126g and YALI0F01496g | -
ribonucleoside-triphosphate reductase (CTP) | CTP + TRX1 + 0.226996 prot_Q6C399 → H2O + dCTP + TRX1-disulphide | cytoplasm | - | YALI0F01496g | -
dCTP deaminase | H+_p+1 + H2O + dCTP + 1.68782 prot_Q6CAZ2 → ammonium + dUTP | cytoplasm | - | YALI0C23210g | -
dUTP diphosphatase | H2O + dUTP + 0.48776 prot_Q6C141 → H+_p+1 + diphosphate + dUMP | cytoplasm | - | YALI0F19448g | -
cytidine deaminase | H+_p+1 + cytidine + H2O + 0.959201 prot_Q6C8T8 → uridine + ammonium | cytoplasm | - | YALI0D17072g | -
uridine kinase (GTP:uridine) | uridine + GTP + 71.6015 prot_Q6C3Z7 → H+_p+1 + UMP + GDP | cytoplasm | - | YALI0E31009g | -
cytosine deaminase | H+_p+1 + H2O + cytosine + 0.0264722 prot_Q6C0Q9 → ammonium + uracil | cytoplasm | - | YALI0F22517g | -
uracil phosphoribosyltransferase | PRPP + uracil + 1.09586 prot_Q6BZS4 → UMP + diphosphate | cytoplasm | - | YALI0F31273g | -
UTP:uridine 5'-phosphotransferase (reversible) | H+_p+1 + UDP + UMP + 81.6874 prot_Q6C3Z7 → uridine + UTP | cytoplasm | - | YALI0E31009g | -
UTP:uridine 5'-phosphotransferase | uridine + UTP + 71.6015 prot_Q6C3Z7 → H+_p+1 + UDP + UMP | cytoplasm | - | YALI0E31009g | -
dCMP deaminase | H+_p+1 + H2O + dCMP + 0.00687183 prot_Q6CAZ2 → ammonium + dUMP | cytoplasm | - | YALI0C23210g | -
thymidylate synthase | 5,10-methylenetetrahydrofolate + dUMP + 0.195075 prot_Q6CCB3 → dihydrofolic acid + dTMP | cytoplasm | - | YALI0C10901g | -
5'-nucleotidase (dTMP) | H2O + dTMP + 0.615051 prot_Q6C090 → phosphate + thymidine | cytoplasm | - | YALI0F26785g | -
thymidine phosphorylase | phosphate + thymidine + 0.0779856 prot_Q6BZX6 → 2-deoxy-D-ribofuranose 1-phosphate + thymine | cytoplasm | - | YALI0F30129g | -
thymidine phosphorylase (reversible) | 2-deoxy-D-ribofuranose 1-phosphate + thymine + 2.31606 prot_Q6BZX6 → phosphate + thymidine | cytoplasm | - | YALI0F30129g | -
deoxyuridine phosphorylase (reversible) | uracil + 2-deoxy-D-ribofuranose 1-phosphate + 2.31606 prot_Q6BZX6 → phosphate + 2'-deoxyuridine | cytoplasm | - | YALI0F30129g | -
deoxyuridine phosphorylase | phosphate + 2'-deoxyuridine + 0.0779856 prot_Q6BZX6 → uracil + 2-deoxy-D-ribofuranose 1-phosphate | cytoplasm | - | YALI0F30129g | -
dTMP kinase | ATP + dTMP + 0.0989885 prot_Q6CC22 → ADP + dTDP | cytoplasm | - | YALI0C13354g | -
dTMP kinase (reversible) | ADP + dTDP + 0.0782301 prot_Q6CC22 → ATP + dTMP | cytoplasm | - | YALI0C13354g | -
nucleoside diphosphate kinase | ATP + dTDP + 0.201669 prot_Q6C2B5 → ADP + dTTP | cytoplasm | - | YALI0F09229g | -
nucleoside diphosphate kinase (reversible) | ADP + dTTP + 0.33692 prot_Q6C2B5 → ATP + dTDP | cytoplasm | - | YALI0F09229g | -
dTDP phosphohydrolase | H2O + dTDP + 605.637 prot_Q6C586 → H+_p+1 + phosphate + dTMP | cytoplasm | - | YALI0E20163g | -
deoxycytidine deaminase | H+_p+1 + H2O + deoxycytidine + 14.9826 prot_Q6C8T8 → ammonium + 2'-deoxyuridine | cytoplasm | - | YALI0D17072g | -
dihydroorotase (reversible) | H+_p+1 + N-carbamoyl-L-aspartate + 0.120032 prot_Q6C0P7 → H2O + (S)-dihydroorotate | cytoplasm | - | YALI0F22781g | -
dihydroorotase | H2O + (S)-dihydroorotate + 0.0991311 prot_Q6C0P7 → H+_p+1 + N-carbamoyl-L-aspartate | cytoplasm | - | YALI0F22781g | -
orotidine-5'-phosphate decarboxylase | H+_p+1 + orotidine 5'-(dihydrogen phosphate) + 0.834667 prot_standard → UMP + carbon dioxide | cytoplasm | - | - | -
ITP:uridine 5'-phosphotransferase (reversible) | H+_p+1 + UMP + IDP + 72.4517 prot_Q6C3Z7 → uridine + ITP | cytoplasm | - | YALI0E31009g | -
ITP:uridine 5'-phosphotransferase | uridine + ITP + 71.6015 prot_Q6C3Z7 → H+_p+1 + UMP + IDP | cytoplasm | - | YALI0E31009g | -
ATP:cytidine 5'-phosphotransferase (reversible) | H+_p+1 + ADP + CMP + 0.240355 prot_Q6BZQ3 → ATP + cytidine | cytoplasm | - | YALI0F31735g | -
cytidine kinase (GTP) | cytidine + GTP + 4.38559 prot_Q6C3Z7 → H+_p+1 + GDP + CMP | cytoplasm | - | YALI0E31009g | -
ATP:cytidine 5'-phosphotransferase (reversible) | H+_p+1 + ADP + CMP + 0.120384 prot_Q6C399 + 0.490255 prot_Q6CFU6 → ATP + cytidine | cytoplasm | - | YALI0B03630g and YALI0F01496g | -
ATP:cytidine 5'-phosphotransferase | ATP + cytidine + 0.22564 prot_Q6BZQ3 → H+_p+1 + ADP + CMP | cytoplasm | - | YALI0F31735g | -
UTP:cytidine 5'-phosphotransferase (reversible) | H+_p+1 + UDP + CMP + 60.8581 prot_Q6C3Z7 → cytidine + UTP | cytoplasm | - | YALI0E31009g | -
ATP:cytidine 5'-phosphotransferase | ATP + cytidine + 0.115297 prot_Q6C399 + 0.469537 prot_Q6CFU6 → H+_p+1 + ADP + CMP | cytoplasm | - | YALI0B03630g and YALI0F01496g | -
ITP:cytidine 5'-phosphotransferase (reversible) | H+_p+1 + IDP + CMP + 60.8581 prot_Q6C3Z7 → cytidine + ITP | cytoplasm | - | YALI0E31009g | -
UTP:cytidine 5'-phosphotransferase | cytidine + UTP + 4.38559 prot_Q6C3Z7 → H+_p+1 + UDP + CMP | cytoplasm | - | YALI0E31009g | -
dATP:cytidine 5'-phosphotransferase (reversible) | H+_p+1 + dADP + CMP + 60.8581 prot_Q6C3Z7 → cytidine + dATP | cytoplasm | - | YALI0E31009g | -
ITP:cytidine 5'-phosphotransferase | cytidine + ITP + 4.38559 prot_Q6C3Z7 → H+_p+1 + IDP + CMP | cytoplasm | - | YALI0E31009g | -
dATP:uridine 5'-phosphotransferase (reversible) | H+_p+1 + UMP + dADP + 81.6874 prot_Q6C3Z7 → uridine + dATP | cytoplasm | - | YALI0E31009g | -
dATP:uridine 5'-phosphotransferase | uridine + dATP + 71.6015 prot_Q6C3Z7 → H+_p+1 + UMP + dADP | cytoplasm | - | YALI0E31009g | -
dGTP:uridine 5'-phosphotransferase (reversible) | H+_p+1 + UMP + dGDP + 81.6874 prot_Q6C3Z7 → uridine + dGTP | cytoplasm | - | YALI0E31009g | -
dGTP:uridine 5'-phosphotransferase | uridine + dGTP + 71.6015 prot_Q6C3Z7 → H+_p+1 + UMP + dGDP | cytoplasm | - | YALI0E31009g | -
dGTP:cytidine 5'-phosphotransferase (reversible) | H+_p+1 + dGDP + CMP + 60.8581 prot_Q6C3Z7 → cytidine + dGTP | cytoplasm | - | YALI0E31009g | -
dATP:cytidine 5'-phosphotransferase | cytidine + dATP + 4.38559 prot_Q6C3Z7 → H+_p+1 + dADP + CMP | cytoplasm | - | YALI0E31009g | -
dTTP:cytidine 5'-phosphotransferase (reversible) | H+_p+1 + dTDP + CMP + 60.8581 prot_Q6C3Z7 → cytidine + dTTP | cytoplasm | - | YALI0E31009g | -
dGTP:cytidine 5'-phosphotransferase | cytidine + dGTP + 4.38559 prot_Q6C3Z7 → H+_p+1 + dGDP + CMP | cytoplasm | - | YALI0E31009g | -
dTTP:uridine 5'-phosphotransferase (reversible) | H+_p+1 + UMP + dTDP + 81.6874 prot_Q6C3Z7 → uridine + dTTP | cytoplasm | - | YALI0E31009g | -
dTTP:uridine 5'-phosphotransferase | uridine + dTTP + 71.6015 prot_Q6C3Z7 → H+_p+1 + UMP + dTDP | cytoplasm | - | YALI0E31009g | -
dCTP:uridine 5'-phosphotransferase (reversible) | H+_p+1 + UMP + dCDP + 81.6874 prot_Q6C3Z7 → uridine + dCTP | cytoplasm | - | YALI0E31009g | -
dCTP:uridine 5'-phosphotransferase | uridine + dCTP + 71.6015 prot_Q6C3Z7 → H+_p+1 + UMP + dCDP | cytoplasm | - | YALI0E31009g | -
dUTP:uridine 5'-phosphotransferase (reversible) | H+_p+1 + UMP + dUDP + 81.6874 prot_Q6C3Z7 → uridine + dUTP | cytoplasm | - | YALI0E31009g | -
dUTP:uridine 5'-phosphotransferase | uridine + dUTP + 71.6015 prot_Q6C3Z7 → H+_p+1 + UMP + dUDP | cytoplasm | - | YALI0E31009g | -
dCTP:cytidine 5'-phosphotransferase (reversible) | H+_p+1 + dCDP + CMP + 60.8581 prot_Q6C3Z7 → cytidine + dCTP | cytoplasm | - | YALI0E31009g | -
dTTP:cytidine 5'-phosphotransferase | cytidine + dTTP + 4.38559 prot_Q6C3Z7 → H+_p+1 + dTDP + CMP | cytoplasm | - | YALI0E31009g | -
dUTP:cytidine 5'-phosphotransferase (reversible) | H+_p+1 + dUDP + CMP + 60.8581 prot_Q6C3Z7 → cytidine + dUTP | cytoplasm | - | YALI0E31009g | -
dCTP:cytidine 5'-phosphotransferase | cytidine + dCTP + 4.38559 prot_Q6C3Z7 → H+_p+1 + dCDP + CMP | cytoplasm | - | YALI0E31009g | -
cytidylate kinase (dCMP) (reversible) | ADP + dCDP + 3.7551 prot_Q6C2B0 → ATP + dCMP | cytoplasm | - | YALI0F09339g | -
5'-nucleotidase (dCMP) | H2O + dCMP + 0.399163 prot_Q6C090 → phosphate + deoxycytidine | cytoplasm | - | YALI0F26785g | -
cytidylate kinase (dCMP) | ATP + dCMP + 0.0905441 prot_Q6C2B0 → ADP + dCDP | cytoplasm | - | YALI0F09339g | -
nucleoside diphosphate kinase | ATP + dCDP + 0.00228644 prot_Q6C2B5 → ADP + dCTP | cytoplasm | - | YALI0F09229g | -
nucleoside diphosphate kinase (reversible) | ADP + dCTP + 0.222974 prot_Q6C2B5 → ATP + dCDP | cytoplasm | - | YALI0F09229g | -
dUTP:cytidine 5'-phosphotransferase | cytidine + dUTP + 4.38559 prot_Q6C3Z7 → H+_p+1 + dUDP + CMP | cytoplasm | - | YALI0E31009g | -
uridylate kinase (dUMP) (reversible) | ADP + dUDP + 3.98176 prot_Q6C2B0 → ATP + dUMP | cytoplasm | - | YALI0F09339g | -
uridylate kinase (dUMP) | ATP + dUMP + 1.13961 prot_Q6C2B0 → ADP + dUDP | cytoplasm | - | YALI0F09339g | -
nucleoside diphosphate kinase | ATP + dUDP + 0.00228644 prot_Q6C2B5 → ADP + dUTP | cytoplasm | - | YALI0F09229g | -
nucleoside diphosphate kinase (reversible) | ADP + dUTP + 0.8862 prot_Q6C2B5 → ATP + dUDP | cytoplasm | - | YALI0F09229g | -
dCMP deaminase (reversible) | ammonium + dUMP + 132.515 prot_Q6CAZ2 → H+_p+1 + H2O + dCMP | cytoplasm | - | YALI0C23210g | -
dTTP nucleotidohydrolase | H2O + dTTP + 0.00685127 prot_Q6CBD9 → H+_p+1 + phosphate + dTDP | cytoplasm | - | YALI0C19712g | -
CTP synthase (glutamine) | L-glutamine + ATP + H2O + UTP + 0.878904 prot_Q6CFN6 → 2 H+_p+1 + ADP + phosphate + CTP + L-glutamate | cytoplasm | - | YALI0B05368g | -
nucleoside diphosphate kinase (reversible) | ADP + CTP + 0.0208176 prot_Q6C2B5 → ATP + CDP | cytoplasm | - | YALI0F09229g | -
cytidylate kinase (CMP) (reversible) | ADP + CDP + 3.64252 prot_Q6C2B0 → ATP + CMP | cytoplasm | - | YALI0F09339g | -
nucleoside diphosphatase | H2O + CDP + 154.602 prot_Q6CBD9 → H+_p+1 + phosphate + CMP | cytoplasm | - | YALI0C19712g | -
nucleoside diphosphate kinase | ATP + CDP + 0.00228644 prot_Q6C2B5 → ADP + CTP | cytoplasm | - | YALI0F09229g | -
nucleoside triphosphatase | H2O + CTP + 202.333 prot_Q6CBD9 → H+_p+1 + phosphate + CDP | cytoplasm | - | YALI0C19712g | -
ribonucleotide reductase | CDP + TRX1 + 0.416845 prot_Q6CAF2 → H2O + TRX1-disulphide + dCDP | cytoplasm | - | YALI0D03333g | -
ribonucleotide reductase | CDP + TRX1 + 0.213388 prot_Q6BZQ3 → H2O + TRX1-disulphide + dCDP | cytoplasm | - | YALI0F31735g | -
ribonucleotide reductase | CDP + TRX1 + 0.994078 prot_Q6CFU6 → H2O + TRX1-disulphide + dCDP | cytoplasm | - | YALI0B03630g | -
CTP synthase (NH3) | ATP + ammonium + UTP + 1.2598 prot_Q6CFN6 → 2 H+_p+1 + ADP + phosphate + CTP | cytoplasm | - | YALI0B05368g | -
nucleoside triphosphatase | H2O + UTP + 0.188244 prot_Q6CBD9 → H+_p+1 + UDP + phosphate | cytoplasm | - | YALI0C19712g | -
nucleoside-diphosphate kinase (ATP:UDP) (reversible) | ADP + UTP + 0.432095 prot_Q6C2B5 → UDP + ATP | cytoplasm | - | YALI0F09229g | -
ribonucleoside-triphosphate reductase (UTP) | UTP + TRX1 + 0.343533 prot_Q6C399 → H2O + dUTP + TRX1-disulphide | cytoplasm | - | YALI0F01496g | -
Uridine triphosphate pyrophosphohydrolase | H2O + UTP + 103.417 prot_Q6C6D8 → H+_p+1 + UMP + diphosphate | cytoplasm | - | YALI0E10307g | -
Uridine triphosphate pyrophosphohydrolase | H2O + UTP + 6.04211 prot_Q6CEE8 → H+_p+1 + UMP + diphosphate | cytoplasm | - | YALI0B16214g | -
dihydoorotic acid dehydrogenase | fumarate + (S)-dihydroorotate + 0.158995 prot_Q6C8K4 → orotate + succinate | cytoplasm | - | YALI0D18920g | -
orotate phosphoribosyltransferase (reversible) | PRPP + orotate + 0.609105 prot_P41923 → diphosphate + orotidine 5'-(dihydrogen phosphate) | cytoplasm | - | YALI0F21527g | -
orotate phosphoribosyltransferase | diphosphate + orotidine 5'-(dihydrogen phosphate) + 4.67676 prot_P41923 → PRPP + orotate | cytoplasm | - | YALI0F21527g | -
ribonucleotide reductase | UDP + TRX1 + 4.52317 prot_Q6C0B7 → H2O + TRX1-disulphide + dUDP | cytoplasm | - | YALI0F26125g | -
cytidylate kinase (CMP) | ATP + CMP + 0.0161213 prot_Q6C2B0 → ADP + CDP | cytoplasm | - | YALI0F09339g | -
carbamoyl-phosphate synthase (glutamine-hydrolysing) | L-glutamine + 2 ATP + bicarbonate + H2O + 3.6958 prot_Q6CAV8 → 2 H+_p+1 + 2 ADP + carbamoyl phosphate + phosphate + L-glutamate | cytoplasm | - | YALI0C23969g | -
aspartate carbamoyltransferase | L-aspartate + carbamoyl phosphate + 7.20012 prot_Q6CAV8 → H+_p+1 + N-carbamoyl-L-aspartate + phosphate | cytoplasm | - | YALI0C23969g | -
aspartate carbamoyltransferase | L-aspartate + carbamoyl phosphate + 0.504738 prot_Q6C9Y4 → H+_p+1 + N-carbamoyl-L-aspartate + phosphate | cytoplasm | - | YALI0D07370g | -
aspartate carbamoyltransferase | L-aspartate + carbamoyl phosphate + 0.159822 prot_Q6C6H5 → H+_p+1 + N-carbamoyl-L-aspartate + phosphate | cytoplasm | - | YALI0E09493g | -
carbamoyl-phosphate synthase (glutamine-hydrolysing) | L-glutamine + 2 ATP + bicarbonate + H2O + 0.294996 prot_Q6C9Y4 → 2 H+_p+1 + 2 ADP + carbamoyl phosphate + phosphate + L-glutamate | cytoplasm | - | YALI0D07370g | -
carbamoyl-phosphate synthase (glutamine-hydrolysing) | L-glutamine + 2 ATP + bicarbonate + H2O + 6.6251 prot_Q6C6H5 → 2 H+_p+1 + 2 ADP + carbamoyl phosphate + phosphate + L-glutamate | cytoplasm | - | YALI0E09493g | -
5'-nucleotidase (CMP) | H2O + CMP + 0.349138 prot_Q6C090 → cytidine + phosphate | cytoplasm | - | YALI0F26785g | -
nucleoside diphosphatase | UDP + H2O + 0.240599 prot_Q6CBD9 → H+_p+1 + UMP + phosphate | cytoplasm | - | YALI0C19712g | -
nucleoside-diphosphate kinase (ATP:UDP) | UDP + ATP + 0.00228644 prot_Q6C2B5 → ADP + UTP | cytoplasm | - | YALI0F09229g | -
ribonucleotide reductase | UDP [nucleus] + TRX1 [nucleus] + 0.338031 prot_Q6BZQ3 [cytoplasm] → dUDP [nucleus] + H2O [cytoplasm] + TRX1-disulphide [nucleus] | several | - | YALI0F31735g | -
ribonucleotide reductase | UDP [nucleus] + TRX1 [nucleus] + 0.254981 prot_Q6C399 [cytoplasm] + 1.03839 prot_Q6CFU6 [cytoplasm] → dUDP [nucleus] + H2O [cytoplasm] + TRX1-disulphide [nucleus] | several | - | YALI0B03630g and YALI0F01496g | -

Genes: YALI0D27126g, YALI0F01496g, YALI0E23540g, YALI0E18029g, YALI0F30129g, YALI0C10901g, YALI0F09339g, YALI0F31273g, YALI0E31009g, YALI0F26785g, YALI0C23969g, YALI0D07370g, YALI0E09493g, YALI0B05368g, YALI0D17072g, YALI0F22517g, YALI0C23210g, YALI0F22781g, YALI0C13354g, YALI0F19448g, YALI0D18920g, YALI0C19712g, YALI0F09229g, YALI0F21527g, YALI0D03333g, YALI0F31735g, YALI0B03630g, YALI0E10307g, YALI0B16214g, YALI0E20163g, YALI0F26125g

Subsystem: Pyrimidine metabolism